Peptidoglycan biosynthesis in Lactobacillus sp. UMNPBX5
Subsystem of Lactobacillus sp. UMNPBX5 (Tjmoutinho/Lactobacillus), a genome-scale metabolic model of Lactobacillus sp. UMNPBX5. It holds 7 reactions and 5 genes.
The model file names no subsystems; reactions are grouped by the subsystem or pathway that their identifiers have in BiGG, VMH, KEGG or MetaCyc, so a group may be only a fragment of its pathway.

- ATP + L-Lysine + UDP-N-acetylmuramoyl-L-alanyl-D-glutamate ⇌ ADP + Phosphate + H+ + UDP-N-acetylmuramoyl-L-alanyl-D-glutamyl-L-lysine in the cytosol. UDP-N-acetylmuramoyl-L-alanyl-D-glutamate:L-lysine gamma-ligase (ADP-forming) (EC 6.3.2.7), encoded by 2042042_._3_._peg_._1487.
- H2O + Bactoprenyl diphosphate → Phosphate + 2 H+ + Undecaprenylphosphate in the cytosol. Undecaprenyl-diphosphate phosphohydrolase (EC 3.6.1.27), encoded by 2042042_._3_._peg_._863.
- Undecaprenylphosphate + UDPMurAc(oyl-L-Ala-D-gamma-Glu-L-Lys-D-Ala-D-Ala) ⇌ UMP + MurAc(oyl-L-Ala-D-gamma-Glu-L-Lys-D-Ala-D-Ala)-diphospho- undecaprenol in the cytosol. UDPMurAc(oyl-L-Ala-D-gamma-Glu-L-Lys-D-Ala-D-Ala):undecaprenyl-phosphate phospho-N-acetylmuramoyl-pentapeptide-transferase (EC 2.7.8.13), encoded by 2042042_._3_._peg_._2052.
- Undecaprenylphosphate + UDP-N-acetylmuramoyl-L-alanyl-D-glutamyl-6-carboxy-L-lysyl-D-alanyl- D-alanine ⇌ UMP + Undecaprenyl-diphospho-N-acetylmuramoyl-L-alanyl-D-glutamyl-meso-2-6-diaminopimeloyl-D-alanyl-D-alanine in the cytosol. UDP-N-acetylmuramoyl-L-alanyl-gamma-D-glutamyl-meso-2,6-diaminopimeloyl-D-alanyl-D-alanine:undecaprenyl-phosphate phospho-N-acetylmuramoyl-pentapeptide-transferase (EC 2.7.8.13), encoded by 2042042_._3_._peg_._2052.
- UDP-N-acetylglucosamine + Undecaprenyl-diphospho-N-acetylmuramoyl-L-alanyl-D-glutamyl-meso-2-6-diaminopimeloyl-D-alanyl-D-alanine ⇌ UDP + Undecaprenyl-diphospho-N-acetylmuramoyl--N-acetylglucosamine-L-ala-D-glu-meso-2-6-diaminopimeloyl-D-ala-D-ala in the cytosol. UDP-N-acetyl-D-glucosamine:undecaprenyl-diphospho-N-acetylmuramoyl-L-alanyl-gamma-D-glutamyl-meso-2,6-diaminopimeloyl-D-alanyl-D-alanine 4-beta-N-acetylglucosaminlytransferase (EC 2.4.1.227), encoded by 2042042_._3_._peg_._2054.
- UDP-N-acetylglucosamine + MurAc(oyl-L-Ala-D-gamma-Glu-L-Lys-D-Ala-D-Ala)-diphospho- undecaprenol ⇌ UDP + Undecaprenyl-diphospho-N-acetylmuramoyl-(N-acetylglucosamine)-L-alanyl-gamma-D-glutamyl-L-lysyl-D-alanyl-D-alanine in the cytosol. UDP-N-acetyl-D-glucosamine:N-acetyl-alpha-D-muramyl(oyl-L-Ala-gamma-D-Glu-L-Lys-D-Ala-D-Ala)-diphosphoundecaprenol 4-beta-N-acetylglucosaminlytransferase (EC 2.4.1.227), encoded by 2042042_._3_._peg_._2054.
- ATP + NH3 + Undecaprenyl-diphospho-N-acetylmuramoyl-(N-acetylglucosamine)-L-alanyl-gamma-D-glutamyl-L-lysyl-D-alanyl-D-alanine → ADP + Phosphate + H+ + Undecaprenyl-diphospho-N-acetylmuramoyl-(N-acetylglucosamine)-L-alanyl-D-isoglutaminyl-L-lysyl-D-alanyl-D-alanine in the cytosol. Undecaprenyl-diphospho-N-acetylmuramoyl-(N-acetylglucosamine)-L-alanyl-gamma-D-glutamyl-L-lysyl-D-alanyl-D-alanine:ammonia ligase (ADP-forming) (EC 6.3.5.-), encoded by 2042042_._3_._peg_._1480.